output_orthofinder_from_HS (PaulineGHG/aucomana): CMP-3-deoxy-D-manno-octulosonate biosynthesis
Organism: an organism or community that the file does not name
4 reactions and 4 genes.

- aldehydo-D-arabinose 5-phosphate <-> D-ribulose 5-phosphate in the cytosol. arabinose 5-phosphate isomerase, encoded by c3957.
- D-arabinofuranose 5-phosphate + phosphoenolpyruvate + H2O -> 3-deoxy-D-manno-octulosonate 8-phosphate + phosphate in the cytosol. 3-deoxy-8-phosphooctulonate synthase, encoded by c1674.
- 3-deoxy-D-manno-octulosonate 8-phosphate + H2O -> 3-deoxy-α-D-manno-2-octulosonate + phosphate in the cytosol. 3-deoxy-manno-octulosonate-8-phosphatase, encoded by c3958.
- 3-deoxy-α-D-manno-2-octulosonate + CTP -> CMP-3-deoxy-β-D-manno-octulosonate + diphosphate in the cytosol. 3-deoxy-D-manno-octulosonate cytidylyltransferase, encoded by c1059.

Genes: c1059, c3957, c3958, c1674